A KEGG organism pathway
Organism: Cupriavidus sp. USMAA2-4 (Prokaryotes > Bacteria > Betaproteobacteria > Cupriavidus)
Projected from a reference pathway through KEGG orthologs, so not all of it need apply to this organism.

## Interactions and regulation (reference wiring, genes placed by orthology)
  Key: -> activation, -| inhibition, => induced expression, =| repressed expression, --- binding, -+- dissociation, ..> indirect effect, -/- lost interaction, ... state change.
  BKK79_17435 [nagZ] -| BKK79_26760 [blaI] (indirect effect)
  BKK79_33710 [parR] => BKK79_11740 [mexY]
  BKK79_29515 [ampC] -| beta-Lactam antibiotics
  beta-Lactam antibiotics -| BKK79_12565 [mrcA] group (BKK79_12565 [mrcA], BKK79_21300 [mrcA], BKK79_22105 [mrcA], BKK79_30890 [mrcA]); BKK79_10010 [mrdA]; BKK79_13435 [ftsI]/BKK79_27645 [ftsI]; the complex of BKK79_10380 [acrB] group (BKK79_10380 [acrB], BKK79_11080 [acrB], BKK79_15470 [acrB], BKK79_20370 [acrB], BKK79_22155 [acrB], BKK79_32810 [acrB], BKK79_11740 [mexY]) + BKK79_10375 [acrA] group (BKK79_10375 [acrA], BKK79_11085 [acrA], BKK79_15475 [acrA], BKK79_20365 [acrA], BKK79_22160 [acrA], BKK79_32805 [acrA]) + BKK79_01885 [tolC] group (BKK79_01885 [tolC], BKK79_15455 [tolC], BKK79_24210 [tolC], BKK79_25100 [tolC], BKK79_06410 [oprM], BKK79_11075 [oprM], BKK79_18570 [oprM], BKK79_20375 [oprM], BKK79_22135 [oprM], BKK79_22150 [oprM], BKK79_32345 [oprM], BKK79_32800 [oprM])
  beta-Lactam antibiotics -> ampG (indirect effect)
  beta-Lactam antibiotics -> BKK79_26755 [blaR1]
  BKK79_26755 [blaR1] -| BKK79_26760 [blaI]
  ampG -> BKK79_17435 [nagZ] (indirect effect)
  BKK79_11280 [oxa]/BKK79_26750 [oxa] -| beta-Lactam antibiotics

## Genes
  ampG (BKK79_09470): muropeptide transporter AmpG [K08218]
  BKK79_17435: beta-N-acetylhexosaminidase [K01207; EC 3.2.1.52]
  BKK79_29515: class C beta-lactamase [K01467; EC 3.5.2.6]
  BKK79_26755: hypothetical protein [K02172]
  BKK79_26760: BlaI/MecI/CopY family transcriptional regulator [K02171]
  BKK79_33710: DNA-binding response regulator [K18073]
  BKK79_21875: RNA ligase RtcB family protein [K18148]
  BKK79_11740: aminoglycoside transporter [K18095]
  BKK79_10375: efflux transporter periplasmic adaptor subunit [K03585]
  BKK79_11085: efflux transporter periplasmic adaptor subunit [K03585]
  BKK79_15475: efflux transporter periplasmic adaptor subunit [K03585]
  BKK79_20365: efflux transporter periplasmic adaptor subunit [K03585]
  BKK79_22160: hypothetical protein [K03585]
  BKK79_32805: efflux transporter periplasmic adaptor subunit [K03585]
  BKK79_10380: multidrug efflux protein [K18138]
  BKK79_11080: multidrug efflux RND transporter permease subunit [K18138]
  BKK79_15470: nodulation protein NolG [K18138]
  BKK79_20370: multidrug efflux RND transporter permease [K18138]
  BKK79_22155: multidrug efflux RND transporter permease [K18138]
  BKK79_32810: RND transporter [K18138]
  BKK79_06410: RND transporter [K18139]
  BKK79_11075: multidrug transporter [K18139]
  BKK79_18570: RND transporter [K18139]
  BKK79_20375: multidrug transporter [K18139]
  BKK79_22135: hypothetical protein [K18139]
  BKK79_22150: hypothetical protein [K18139]
  BKK79_32345: RND transporter [K18139]
  BKK79_32800: RND transporter [K18139]
  BKK79_01885: RND transporter [K12340]
  BKK79_15455: channel protein TolC [K12340]
  BKK79_24210: histidine kinase [K12340]
  BKK79_25100: type I secretion protein TolC [K12340]
  BKK79_12565: penicillin-binding protein [K05366; EC 2.4.99.28, 3.4.16.4]
  BKK79_21300: penicillin-binding protein [K05366; EC 2.4.99.28, 3.4.16.4]
  BKK79_22105: penicillin-binding protein [K05366; EC 2.4.99.28, 3.4.16.4]
  BKK79_30890: penicillin-binding protein [K05366; EC 2.4.99.28, 3.4.16.4]
  BKK79_10010: penicillin-binding protein 2 [K05515; EC 3.4.16.4]
  BKK79_13435: cell division protein [K03587; EC 3.4.16.4]
  BKK79_27645: cell division protein [K03587; EC 3.4.16.4]
  BKK79_11280: class D beta-lactamase [K17838; EC 3.5.2.6]
  BKK79_26750: class D beta-lactamase [K17838; EC 3.5.2.6]

This pathway is beta-Lactam resistance - Cupriavidus sp. USMAA2-4.
KEGG pathway cuu01501
Class: Human Diseases > Drug resistance: antimicrobial
